GCA_003086385 (mjrimon/Sulfolobus-panGEM): androstenedione degradation II (anaerobic)
Organism: an organism or community that the file does not name
19 reactions and 1 gene.
The model file names no subsystems; reactions are grouped by the subsystem or pathway that their identifiers have in BiGG, VMH, KEGG or MetaCyc, so a group may be only a fragment of its pathway.

- NAD + (S)-3-Hydroxybutyryl-CoA <-> H+ + NADH + Acetoacetyl-CoA in the cytosol. (S)-3-Hydroxybutanoyl-CoA:NAD+ oxidoreductase (EC 1.1.1.35), encoded by gp_WP_011278437_1.
- NAD + (S)-3-Hydroxyhexadecanoyl-CoA <-> H+ + NADH + 3-Oxopalmitoyl-CoA in the cytosol. (S)-3-Hydroxyhexadecanoyl-CoA:NAD+ oxidoreductase (EC 1.1.1.35), encoded by gp_WP_011278437_1.
- NAD + (S)-3-Hydroxydodecanoyl-CoA <-> H+ + NADH + 3-Oxododecanoyl-CoA in the cytosol. (S)-3-Hydroxydodecanoyl-CoA:NAD+ oxidoreductase (EC 1.1.1.35), encoded by gp_WP_011278437_1.
- NAD + (S)-Hydroxydecanoyl-CoA <-> H+ + NADH + 3-Oxodecanoyl-CoA in the cytosol. (S)-Hydroxydecanoyl-CoA:NAD+ oxidoreductase (EC 1.1.1.35), encoded by gp_WP_011278437_1.
- NAD + (S)-Hydroxyoctanoyl-CoA <-> H+ + NADH + 3-Oxooctanoyl-CoA in the cytosol. (S)-Hydroxyoctanoyl-CoA:NAD+ oxidoreductase (EC 1.1.1.35), encoded by gp_WP_011278437_1.
- NAD + (S)-Hydroxyhexanoyl-CoA <-> H+ + NADH + 3-Oxohexanoyl-CoA in the cytosol. (S)-Hydroxyhexanoyl-CoA:NAD+ oxidoreductase (EC 1.1.1.35), encoded by gp_WP_011278437_1.
- NAD + 3alpha,7alpha,24-Trihydroxy-5beta-cholestanoyl-CoA <-> H+ + NADH + 3alpha,7alpha-Dihydroxy-5beta-24-oxocholestanoyl-CoA in the cytosol. 3alpha,7alpha,24-trihydroxy-5beta-cholestanoyl-CoA:NAD+ oxidoreductase (EC 1.1.1.35), encoded by gp_WP_011278437_1.
- NAD + 3alpha,7alpha,12alpha,24-Tetrahydroxy-5beta-cholestanoyl-CoA <-> H+ + NADH + 3alpha,7alpha,12alpha-Trihydroxy-5beta-24-oxocholestanoyl-CoA in the cytosol. 3alpha,7alpha,12alpha,24-tetrahydroxy-5beta-cholestanoyl-CoA:NAD+ oxidoreductase (EC 1.1.1.35), encoded by gp_WP_011278437_1.
- NAD + (24R,25R)-3alpha,7alpha,12alpha,24-Tetrahydroxy-5beta-cholestan-26- oyl-CoA <-> H+ + NADH + 3alpha,7alpha,12alpha-Trihydroxy-5beta-24-oxocholestanoyl-CoA in the cytosol. 3alpha,7alpha,12alpha,24-tetrahydroxy-5beta-cholestanoyl-CoA:NAD+ oxidoreductase (EC 1.1.1.35), encoded by gp_WP_011278437_1.
- NAD + (Hydroxymethylphenyl)succinyl-CoA <-> H+ + NADH + Benzoylsuccinyl-CoA in the cytosol. (3S)-3-Hydroxyacyl-CoA:NAD+ oxidoreductase (EC 1.1.1.35), encoded by gp_WP_011278437_1.
- H+ + NADH + 3-Oxoadipyl-CoA -> NAD + (3S)-3-Hydroxyadipyl-CoA in the cytosol. (S)-3-hydroxyacyl-CoA:NAD+ oxidoreductase (EC 1.1.1.35), encoded by gp_WP_011278437_1.
- NAD + (S)-3-Hydroxyacyl-CoA <-> H+ + NADH + 3-Oxoacyl-CoA in the cytosol. (3S)-3-Hydroxyacyl-CoA:NAD+ oxidoreductase (EC 1.1.1.35), encoded by gp_WP_011278437_1.
- H+ + NADH + 3-Oxotetradecanoyl-CoA -> NAD + (S)-3-Hydroxytetradecanoyl-CoA in the cytosol. (S)-3-Hydroxytetradecanoyl-CoA:NAD+ oxidoreductase (EC 1.1.1.35), encoded by gp_WP_011278437_1.
- NAD + 3-Hydroxy-OPC8-CoA <-> H+ + NADH + 3-Oxo-OPC8-CoA in the cytosol. rxn07680 (EC 1.1.1.35), encoded by gp_WP_011278437_1.
- NAD + 3-Hydroxy-OPC6-CoA <-> H+ + NADH + 3-Oxo-OPC6-CoA in the cytosol. rxn07684 (EC 1.1.1.35), encoded by gp_WP_011278437_1.
- NAD + 3-Hydroxy-OPC4-CoA <-> H+ + NADH + 3-Oxo-OPC4-CoA in the cytosol. rxn07688 (EC 1.1.1.35), encoded by gp_WP_011278437_1.
- NAD + 3-Hydroxy-5-methylhex-4-enoyl-CoA <-> H+ + NADH + 5-Methyl-3-oxo-4-hexenoyl-CoA in the cytosol. 3-hydroxy-5-methylhex-4-enoyl-CoA:NAD+ oxidoreductase (EC 1.1.1.35), encoded by gp_WP_011278437_1.
- NAD + (S)-3-Hydroxyoctadecanoyl-CoA -> H+ + NADH + 3-Oxostearoyl-CoA in the cytosol. 3-hydroxyacyl-CoA dehydrogenase (3-oxooctadecanoyl-CoA) (EC 1.1.1.35), encoded by gp_WP_011278437_1.
- NAD + (2R)-3-hydroxy-2-methylpropanoate <-> H+ + NADH + (2S)-2-methyl-3-oxopropanoate in the cytosol. 3-Hydroxy-2-methylpropanoate:NAD+ oxidoreductase (EC 1.1.1.35), encoded by gp_WP_011278437_1.